iML1515_trimmed (MathCancer/PhysiCell): glycerol degradation I
Organism: Escherichia coli str. K-12 substr. MG1655
1 reaction.
The model file names no subsystems; reactions are grouped by the subsystem or pathway that their identifiers have in BiGG, VMH, KEGG or MetaCyc, so a group may be only a fragment of its pathway.

Boundary reactions, extracellular space, leaves the system: Glycerol.